# Ketogluconate Metabolism (SMP0466630)

Organism: Yersinia frederiksenii ATCC 33641
Category: Metabolite Pathway / Metabolic
Propagated by homology from SMP0002017

## Summary
The ketogluconate metabolism starts with the degradation of 2,5-didehydro-D-gluconate either through a NADPH dependent 2,5-diketo-D-gluconate reductase resulting in the release of a NADP and 5-dehydro-D-gluconate or through a NADPH dependent 2,5-diketo-D-gluconate reductase protein complex resulting in the release of a NADP and a 2-keto-L-gulonate. The 2-keto-L-gulonate interacts with a NADPH 2-keto-L-gulonate reductase resulting in a NADP and a L-idonate. The L-idonate interacts with a NADP L-idonate 5-dehydrogenase resulting in the release of hydrogen ion, a NADPH and a 5-dehydro-D-gluconate. The 5-dehydro-D-gluconate interacts with a NADPH driven 5-keto-D-gluconate 5-reductase resulting in the release of a NADP and a D-gluconate. The other way to produce D-gluconate is by having 2,5-Didehydro-D-gluconate interacting with a NADPH and hydrogen ion resulting in the release of a NADP and a 2-keto-D-gluconate which then interact with NADPH a 2-keto-D-gluconate reductase resulting in a NADP and a D-gluconate The D-gluconate is phosphorylated by an ATP driven D-gluconate kinase resulting in a ADP, a hydrogen ion and a D-gluconate 6-phosphate. This compound can either join the Entner-Doudoroff pathway or be metabolized by a NADP dependent 6-phosphogluconate dehydrogenase resulting in a NADPH, a carbon dioxide and a D-ribulose 5-phosphate. The Entner-doudoroff pathway is dehydrated by a phosphogluconate dehydratase resulting in a water molecule and a 2-dehydro-3-deoxy-D-gluconate 6-phosphate. This compound then interacts with a 2-keto-3-deoxygluconate 6-phosphate aldolase resulting in a D-glyceraldehyde 3-phosphate and a pyruvic acid. The d-glyceraldehyde 3-phosphate is incorporated into a glycolysis while the pyruvic acid is decarboxylated into acetyl CoA